AGORA2 Helicobacter pylori Hp P 3b, a genome-scale metabolic model of Helicobacter pylori Hp P 3b: subsystems with one or two reactions
Reactions are grouped by the subsystem they have in other AGORA2 strains.

Ascorbate and aldarate metabolism
- 2-Dehydro-3-deoxy-L-pentonate → 2,5-Dioxopentanoate + Water in the cytoplasm. 2-Dehydro-3-deoxy-L-arabinonate hydro-lyase (EC 4.2.1.43), encoded by WP_000659873.1 or AYS51_RS00155.
- L-gulono-1,4-lactone + Water ⇌ L-gulonate + proton in the cytoplasm. L-Gulono-1,4-lactone lactonohydrolase, encoded by WP_000173922.1.

Benzoate degradation
- 2-Hydroxymuconate ⇌ 4-Oxalocrotonate in the cytoplasm. 4-oxalocrotonate tautomerase (EC 5.3.2.6), encoded by AYS51_RS04890.

Butanoate metabolism
- 2-Oxoglutarate + proton + Nicotinamide adenine dinucleotide - reduced ⇌ 2-hydroxyglutarate + Nicotinamide adenine dinucleotide in the cytoplasm. 2-hydroxyglutarate dehydrogenase (EC 1.1.99.2), encoded by WP_000285056.1 or AYS51_RS00425.

Zeatin biosynthesis
- ATP + Dimethylallyl diphosphate + proton ⇌ Isopentenyladenosine-5-triphosphate + Diphosphate in the cytoplasm. 2-Isopentenyl-diphosphate:ATP delta2-isopentenyltransferase, encoded by WP_000636101.1 or AYS51_RS06010.
- ADP + Dimethylallyl diphosphate + proton ⇌ Isopnetenyladenosine-5-diphosphate + Diphosphate in the cytoplasm. 2-Isopentenyl-diphosphate:ADP delta2-isopentenyltransferase, encoded by AYS51_RS06010 or WP_000636101.1.

Carbon fixation pathways in prokaryotes
- 3-hydroxypropanoyl-CoA(4-) ⇌ Water + acryloyl-CoA(4-) in the cytoplasm. 3-Hydroxypropionyl-CoA hydro-lyase, encoded by WP_001124037.1 or AYS51_RS03395.

Aminobenzoate degradation
- 4-hydroxybenzoate + proton ⇌ Carbon dioxide + Phenol in the cytoplasm. 4 hydroxybenzoate carboxy lyase phenol forming, encoded by WP_000226232.1.
- Benzamide + Water → benzoate + Ammonium in the cytoplasm. Acylamide aminohydrolase (EC 3.5.1.4), encoded by AYS51_RS01440.

Plant polysaccharide degradation
- Apigenin 7-O-beta-D-glucoside + UDP-apiose ⇌ Apigenin 7-O-[beta-D-apiosyl-(1->2)-beta-D-glucoside] + proton + UDP in the cytoplasm. UDP-apiose:apigenin 7-O-beta-D-glucoside 2-O-beta-D-apiofuranosyltransferase, encoded by AYS51_RS01375.

Nucleotide salvage pathway
- Adenine + 5-Phospho-alpha-D-ribose 1-diphosphate → AMP + Diphosphate in the cytoplasm. Adenine Phosphoribosyltransferase (EC 2.4.2.7, 2.4.2.8), encoded by AYS51_RS02680 or WP_001006129.1.
- Guanine + 5-Phospho-alpha-D-ribose 1-diphosphate → GMP + Diphosphate in the cytoplasm. Guanine Phosphoribosyltransferase (EC 2.4.2.22, 2.4.2.7, 2.4.2.8), encoded by AYS51_RS03940.

Atrazine degradation
- Biuret + Water ⇌ Allophanate + Ammonium in the cytoplasm. biuret amidohydrolase, encoded by WP_001185856.1 or AYS51_RS04230.
- Biuret + Water + proton ⇌ Carbon dioxide + Ammonium + Urea in the cytoplasm. Biuret amidohydrolase, encoded by WP_001185856.1 or AYS51_RS04230.

Transport, extracellular
- Benzamide [extracellular] ⇌ Benzamide [periplasm]. Benzamide diffusion extracellular to periplasm, no gene assigned.

C5-branched dibasic acid metabolism
- (3S)-Citryl-CoA ⇌ Acetyl-CoA + proton + Oxaloacetate in the cytoplasm. (3S)-citryl-CoA oxaloacetate-lyase (acetyl-CoA-forming), encoded by AYS51_RS01435 or WP_000208877.1.

Oxidative phosphorylation
- 2 Ferrocytochrome C + Hydrogen peroxide + 2 proton → 2 Ferricytochrome c + 2 Water in the cytoplasm. Cytochrome c peroxidase (EC 1.11.1.5), encoded by WP_000881262.1.
- Water + Diphosphate → proton + 2 hydrogenphosphate in the cytoplasm. Inorganic Diphosphatase (EC 3.6.1.1), encoded by WP_001047002.1 or AYS51_RS02920.

Squalene and cholesterol synthesis
- (R)-5-Diphosphomevalonate + ATP → ADP + Carbon dioxide + Isopentenyl diphosphate + hydrogenphosphate in the cytoplasm. Diphosphomevalonate Decarboxylase, Cytosol, encoded by WP_001907331.1.
- Farnesyl diphosphate ⇌ alpha-Farnesene + Diphosphate in the cytoplasm. (2E,6E)-farnesyl-diphosphate diphosphate-lyase(alpha-farnesene-forming), encoded by WP_001093974.1 or AYS51_RS03145.

tRNA Charging
- L-Glutamyl-tRNA(Glu) + proton + Nicotinamide adenine dinucleotide phosphate - reduced → L-Glutamate 1-semialdehyde + Nicotinamide adenine dinucleotide phosphate + tRNA (Glu) in the cytoplasm. glutamyl-tRNA reductase (EC 1.2.1.70), encoded by AYS51_RS01160 or WP_000418322.1.
- ATP + L-glutamate + tRNA (Glu) → AMP + L-Glutamyl-tRNA(Glu) + Diphosphate in the cytoplasm. Glutamyl-tRNA synthetase (EC 6.1.1.17), encoded by AYS51_RS02205.

Glyoxylate and dicarboxylate metabolism
- glycolate + O2 → glyoxylate + Hydrogen peroxide in the cytoplasm. Glycolate oxidase (EC 1.1.3.15), encoded by AYS51_RS02370.
- O2 + (S)-2-Hydroxy acid ⇌ 2-Oxocarboxylate + Hydrogen peroxide in the cytoplasm. (S)-2-Hydroxy-acid:oxygen 2-oxidoreductase, encoded by AYS51_RS02370.

Geraniol degradation
- Water + Nicotinamide adenine dinucleotide + trans-Citral ⇌ Geranic acid + 2 proton + Nicotinamide adenine dinucleotide - reduced in the cytoplasm. geranial:NAD+ oxidoreductase, encoded by WP_000860970.1 or AYS51_RS05780.

Sphingolipid metabolism
- Water + sphingomyelin betaine → choline phosphate(1-) + N-acylsphingosine + proton in the cytoplasm. Sphingomyelin Phosphodiesterase (EC 3.1.4.12), encoded by WP_001228586.1 or AYS51_RS00465.

Selenoamino acid metabolism
- Water + selenomethionine ⇌ 2-Oxobutanoate + Methaneselenol + Ammonium in the cytoplasm. Cystathionine Gamma-Lyase (EC 4.4.1.1), encoded by 992100.3.104.peg.
- Selenohomocysteine + L-serine → Water + Selenocystathionine in the cytoplasm. Selanocystathionine Beta-Synthase (EC 4.2.1.22), encoded by AYS51_RS00480.

Histidine metabolism
- Water + Indole-3-acetamide → indole-3-acetate + Ammonium in the cytoplasm. iad[c] amidohydrolase (EC 3.5.1.4), encoded by AYS51_RS01440.
- 4-Imidazolone-5-propanoate + Water → N-Formimidoyl-L-glutamate + proton in the cytoplasm. Imidazolonepropionase (EC 3.5.2.7), encoded by WP_000604476.1 or AYS51_RS07480.

Taurine and hypotaurine metabolism
- L-cysteate(1-) + proton → Carbon dioxide + Taurine in the cytoplasm. 3-Sulfoalanine Carboxy-Lyase (EC 4.1.1.15, 4.1.1.29), encoded by AYS51_RS03765 or WP_001158565.1.
- L-arginine + Taurine ⇌ Ornithine + Taurocyamine in the cytoplasm. L-arginine:taurine amidinotransferase, encoded by WP_001155094.1 or AYS51_RS07270.

Histone phosphorylation
- Protein serine ⇌ [Protein]-D-serine in the cytoplasm. [Protein]-L-serine epimerase, encoded by AYS51_RS02570 or WP_000690309.1.
- ATP + Protein histidine → ADP + proton + Protein N-pros-phosphohistidine in the cytoplasm. ATP:protein-L-histidine N(pi)-phosphotransferase, encoded by WP_000404807.1 or AYS51_RS04795.

Limonene and pinene degradation
- cis-2-Methyl-5-isopropylhexa-2,5-dienal + Water + Nicotinamide adenine dinucleotide ⇌ cis-2-Methyl-5-isopropylhexa-2,5-dienoic acid + 2 proton + Nicotinamide adenine dinucleotide - reduced in the cytoplasm. cis-2-Methyl-5-isopropylhexa-2,5-dienal dehydrogenase, encoded by WP_000860970.1 or AYS51_RS05780.
- Water + Nicotinamide adenine dinucleotide + trans-2-Methyl-5-isopropylhexa-2,5-dienal ⇌ 2 proton + Nicotinamide adenine dinucleotide - reduced + trans-2-Methyl-5-isopropylhexa-2,5-dienoic acid in the cytoplasm. trans-2-Methyl-5-isopropylhexa-2,5-dienal dehydrogenase, encoded by WP_000860970.1 or AYS51_RS05780.

Naphthalene degradation
- 2-Methylnaphthalene + Fumarate → Naphthyl-2-methyl-succinic acid in the cytoplasm. Spore photoproduct lyase (EC 4.1.99.-), encoded by WP_000603446.1.

Cyanoamino acid metabolism
- (Z)-Phenylacetaldehyde oxime ⇌ Benzyl cyanide + Water in the cytoplasm. (Z)-phenylacetaldehyde-oxime hydro-lyase, encoded by WP_000917953.1 or AYS51_RS04975.

Starch and sucrose metabolism
- 2 Sucrose ⇌ 1F-beta-D-Fructosylsucrose + D-glucose in the cytoplasm. Sucrose:sucrose 1F-beta-D-fructosyltransferase, encoded by WP_000559452.1.

Isoquinoline alkaloid biosynthesis
- S-Adenosyl-L-methionine + Phospholipid olefinic fatty acid ⇌ S-Adenosyl-L-homocysteine + proton + Phospholipid methylene fatty acid in the cytoplasm. S-Adenosyl-L-methionine:unsaturated-phospholipid methyltransferase, encoded by AYS51_RS07210.

Others
- Water + Peptide-L-methionine + Oxidized thioredoxin ⇌ Peptide-L-methionine (R)-S-oxide + Reduced thioredoxin in the cytoplasm. Peptide-methionine thioredoxin-disulfide S-oxidoreductase, encoded by WP_000866627.1 or AYS51_RS01080.

Unassigned
- Isocitrate + Nicotinamide adenine dinucleotide phosphate ⇌ oxalatosuccinate(3-) + proton + Nicotinamide adenine dinucleotide phosphate - reduced in the cytoplasm. Isocitrate:NADP+ Oxidoreductase (Decarboxylating) Ec:1.1.1.42, encoded by AYS51_RS00075.
- oxalatosuccinate(3-) + proton → 2-Oxoglutarate + Carbon dioxide in the cytoplasm. Oxalosuccinate:NADP+ Oxidoreductase (Decarboxylating) Ec:1.1.1.42, encoded by AYS51_RS00075.

CoA catabolism
- N-[(R)-pantothenoyl]-L-cysteinate + ATP ⇌ N-((R)-4-Phosphopantothenoyl)-L-cysteine + ADP + proton in the cytoplasm. ATP:Pantothenate 4-Phosphotransferase (EC 2.7.1.33), encoded by WP_025445406.1 or WP_025444838.1.

Bile acid synthesis
- Nicotinamide adenine dinucleotide + 5beta-cholestane-3alpha,7alpha,26-triol ⇌ proton + Nicotinamide adenine dinucleotide - reduced + 3alpha,7alpha-dihydroxy-5beta-cholestan-26-al in the cytoplasm. Alcohol Dehydrogenase Bile Acid Biosynthesis, encoded by AYS51_RS03375 or AYS51_RS07490.